Others in Vibrio mimicus CAIM 602
Subsystem of AGORA2 Vibrio mimicus CAIM 602, a genome-scale metabolic model of Vibrio mimicus CAIM 602, version 2.01. It holds 3 reactions and 6 genes.

reaction | equation | compartment | EC | gene rule | PMID
NADPH protein-disulfide oxidoreductase | NADP+ + Protein dithiol <=> H+ + NADPH + Protein disulfide | cytosol | - | D908_RS10460 | -
triphosphoribosyl-dephospho-CoA synthase | ATP + Dephospho-CoA + H+ <=> Adenine + 2-(5-triphosphoribosyl)-3-dephospho-CoA | cytosol | - | upp [WP_000706206.1] or D908_RS17345 | -
Peptide-methionine thioredoxin-disulfide S-oxidoreductase | H2O + Peptide-L-methionine + Oxidized thioredoxin <=> Peptide-L-methionine (R)-S-oxide + Reduced thioredoxin | cytosol | - | D908_RS05260 or D908_RS09550 or D908_RS12820 | -